Fe(II) oxidation in an organism or community that the file does not name
Subsystem of GCA_003315195.1 (dienerlab/2026_strain_course), a genome-scale metabolic model of an organism or community that the file does not name. It holds 18 reactions and 2 genes.

1. NADH dehydrogenase (ubiquinone-8 & 3 protons) (periplasm) (rxn08972_c0), EC 7.1.1.2
   5 H+ [cytosol] + NADH [cytosol] + Ubiquinone-8 [cytosol] ⇌ NAD [cytosol] + 4 H+ [extracellular space] + Ubiquinol-8 [cytosol]
   Genes: QNRV01000005_1_87

2. dihydronicotinamide adenine dinucleotide-coenzyme Q reductase (rxn08975_c0), EC 7.1.1.2
   H+ + NADH + Ubiquinone-8 → NAD + Ubiquinol-8  (cytosol)
   Genes: QNRV01000005_1_87

3. Complex I dehydrogenase (rxn09523_c0), EC 7.1.1.2
   H+ + NADH + Ubiquinone-6 → NAD + Ubiquinol-6  (cytosol)
   Genes: QNRV01000005_1_87

4. ubiquinol---cytochrome-c reductase (rxn12750_c0), EC 7.1.1.8
   2 Cytochrome c3+ [extracellular space] + Ubiquinol-8 [extracellular space] → 2 H+ [cytosol] + 2 Cytochrome c2+ [extracellular space] + Ubiquinone-8 [extracellular space]
   Genes: QNRV01000002_1_129

5. cytochrome-c reductase (ubiquinol8: 4 protons translocated) (rxn13689_c0), EC 7.1.1.8
   2 Cytochrome c3+ [cytosol] + Ubiquinol-8 [cytosol] → 2 Cytochrome c2+ [cytosol] + 2 H+ [extracellular space] + Ubiquinone-8 [cytosol]
   Genes: QNRV01000002_1_129

6. cytochrome-c reductase (menaquinol 7: 3 protons) (rxn10044_c0), EC 7.1.1.8
   H+ [cytosol] + 2 Cytochrome c3+ [cytosol] + mql7 [cytosol] ⇌ 2 Cytochrome c2+ [cytosol] + 3 H+ [extracellular space] + Menaquinone 7 [cytosol]
   Genes: QNRV01000002_1_129

7. quinone reductase (rxn05747_c0), EC 7.1.1.2
   H+ + NADH + Menaquinone 7 → NAD + mql7  (cytosol)
   Genes: QNRV01000005_1_87

8. NADH dehydrogenase (menaquinone-7 & 4 protons) (rxn13727_c0), EC 7.1.1.2
   5 H+ [cytosol] + NADH [cytosol] + Menaquinone 7 [cytosol] → NAD [cytosol] + 4 H+ [extracellular space] + mql7 [cytosol]
   Genes: QNRV01000005_1_87

9. NADH dehydrogenase (methylmenaquinone7 & no proton) (rxn13728_c0), EC 7.1.1.2
   H+ + NADH + methylmenaquinone 7 → NAD + methymenaquinol 7  (cytosol)
   Genes: QNRV01000005_1_87

10. NADH dehydrogenase (methylmenaquinone-7 & 4 protons) (rxn13729_c0), EC 7.1.1.2
   5 H+ [cytosol] + NADH [cytosol] + methylmenaquinone 7 [cytosol] ⇌ NAD [cytosol] + 4 H+ [extracellular space] + methymenaquinol 7 [cytosol]
   Genes: QNRV01000005_1_87

11. Ubiquinol:ferricytochrome-c oxidoreductase (rxn06106_c0), EC 7.1.1.8
   2 Cytochrome c3+ + QH2 → 2 H+ + 2 Cytochrome c2+ + Q  (cytosol)
   Genes: QNRV01000002_1_129

12. NADH:ubiquinone oxidoreductase (rxn06108_c0), EC 7.1.1.2
   H+ + NADH + Q → NAD + QH2  (cytosol)
   Genes: QNRV01000005_1_87

13. NADH dehydrogenase (menaquinone-8 & 0 protons) (rxn08971_c0), EC 7.1.1.2
   H+ + NADH + Menaquinone 8 → NAD + Menaquinol 8  (cytosol)
   Genes: QNRV01000005_1_87

14. NADH dehydrogenase (menaquinone-8 & 3 protons) (periplasm) (rxn08973_c0), EC 7.1.1.2
   NAD [cytosol] + 3 H+ [extracellular space] + Menaquinol 8 [cytosol] → 4 H+ [cytosol] + NADH [cytosol] + Menaquinone 8 [cytosol]
   Genes: QNRV01000005_1_87

15. NADH dehydrogenase (menaquinone-8 & 2 protons) (rxn10123_c0), EC 7.1.1.2
   3 H+ [cytosol] + NADH [cytosol] + Menaquinone 8 [cytosol] → NAD [cytosol] + 2 H+ [extracellular space] + Menaquinol 8 [cytosol]
   Genes: QNRV01000005_1_87

16. NADH dehydrogenase (demethylmenaquinone-8 & 3 protons) (periplasm) (rxn08974_c0), EC 7.1.1.2
   NAD [cytosol] + 3 H+ [extracellular space] + 2-Demethylmenaquinol 8 [cytosol] → 4 H+ [cytosol] + NADH [cytosol] + 2-Demethylmenaquinone 8 [cytosol]
   Genes: QNRV01000005_1_87

17. quinone reductase (rxn08976_c0), EC 7.1.1.2
   H+ + NADH + 2-Demethylmenaquinone 8 → NAD + 2-Demethylmenaquinol 8  (cytosol)
   Genes: QNRV01000005_1_87

18. NADH dehydrogenase (demethylmenaquinone-8 & 2.8 protons) (rxn10124_c0), EC 7.1.1.2
   3.8 H+ [cytosol] + NADH [cytosol] + 2-Demethylmenaquinone 8 [cytosol] → NAD [cytosol] + 2.8 H+ [extracellular space] + 2-Demethylmenaquinol 8 [cytosol]
   Genes: QNRV01000005_1_87

Genes: QNRV01000005_1_87, QNRV01000002_1_129